Xenobiotics metabolism in Streptococcus mutans NCTC 11060
Subsystem of AGORA2 Streptococcus mutans NCTC 11060, a genome-scale metabolic model of Streptococcus mutans NCTC 11060, version 2.01. It holds 27 reactions and 17 genes.

1. alcophosphamide:NAD+ oxidoreductase
   Aldophosphamide + proton + Nicotinamide adenine dinucleotide - reduced <=> Alcophosphamide + Nicotinamide adenine dinucleotide  (cytosol)
   Genes: D821_RS08915 or D821_RS01375

2. 2-carboxybenzaldehyde dehydrogenase
   Water + Nicotinamide adenine dinucleotide + o-Formylbenzoic acid <=> 2 proton + Nicotinamide adenine dinucleotide - reduced + Phthalate  (cytosol)
   Genes: WP_002264294.1 or D821_RS05255

3. cis-3-Chloro-2-propene-1-ol:NAD+ oxidoreductase
   cis-3-Chloro-2-propene-1-ol + Nicotinamide adenine dinucleotide <=> cis-3-Chloroallyl aldehyde + proton + Nicotinamide adenine dinucleotide - reduced  (cytosol)
   Genes: D821_RS01375 or D821_RS08915

4. Cyromazine hydrolase
   Cyclopropylmelamine + Water + proton <=> N-Cyclopropylammeline + Ammonium  (cytosol)
   Genes: D821_RS01470

5. N-Cyclopropylammeline Hydrolase
   N-Cyclopropylammeline + Water + proton <=> N-Cyclopropylammelide + Ammonium  (cytosol)
   Genes: D821_RS01470

6. N-Cyclopropylammelide Hydrolase
   N-Cyclopropylammelide + Water + proton <=> Cyanuric acid + Cyclopropylamine  (cytosol)
   Genes: D821_RS01470

7. Dichloromethane chloride-lyase (chloride-hydrolysing)
   Dichloromethane + Water <=> 2 Hydrochloric Acid + formaldehyde  (cytosol)
   Genes: WP_002262290.1 or D821_RS04990

8. formaldehyde:NAD+ oxidoreductase (mycothiol-formylating)
   formaldehyde + Mycothiol + Nicotinamide adenine dinucleotide <=> proton + Nicotinamide adenine dinucleotide - reduced + S-Formylmycothiol  (cytosol)
   Genes: D821_RS05255 or WP_002264294.1

9. 5-deoxy-5-fluorocytidine aminohydrolase
   5-Deoxy-5-fluorocytidine + Water + proton <=> 5-Deoxy-5-fluorouridine + Ammonium  (cytosol)
   Genes: D821_RS07015

10. N-Formimino-L-aspartate hydroxylase
   N-Formimino-L-aspartate <=> Water + Imidazolone acetate  (cytosol)
   Genes: D821_RS04150

11. 5-fluorouridine monophosphate:diphosphate phospho-alpha-D-ribosyl-transferase
   5-Fluorouracil + proton + 5-Phospho-alpha-D-ribose 1-diphosphate <=> 5-Fluorouridine monophosphate + Diphosphate  (cytosol)
   Genes: D821_RS09360 or purF

12. 2-Hydroxy-cyclohexan-1-one amidohydrolase
   epsilon-Caprolactam + Water <=> 6-Aminohexanoate  (cytosol)
   Genes: D821_RS04150

13. Trichloroethanol:NAD+ Oxidoreductase, EC 1.1.1.1
   Chloral Hydrate + proton + Nicotinamide adenine dinucleotide - reduced => Trichloroethanol + Water + Nicotinamide adenine dinucleotide  (cytosol)
   Genes: D821_RS01375 or D821_RS08915
   KEGG R07105

14. 4-Hydroxymethylsalicylaldehyde: NAD+ Oxidoreductase
   2-Hydroxy-4-hydroxymethyl-benzaldehyde + Water + Nicotinamide adenine dinucleotide <=> 4-Hydroxymethylsalicylate + 2 proton + Nicotinamide adenine dinucleotide - reduced  (cytosol)
   Genes: WP_002264294.1 or D821_RS05255

15. 1-Hydroxy-2-naphthaldehyde: NAD+ Oxidoreductase
   1-Hydroxy-2-naphthaldehyde + Water + Nicotinamide adenine dinucleotide <=> 1-Hydroxy-2-naphthoate + 2 proton + Nicotinamide adenine dinucleotide - reduced  (cytosol)
   Genes: WP_002264294.1 or D821_RS05255

16. 2-hydroxy-6-oxocyclohexane-1-carbonyl-CoA hydrolase (decyclizing)
   6-Oxo-2-hydroxycyclohexane-1-carboxyl-CoA + Water <=> 3-Hydroxypimelyl-CoA + proton  (cytosol)
   Genes: WP_002274856.1 or D821_RS09035

17. 4-hydroxy-5-phenyltetrahydro-1,3-oxazin-2-one:NAD+ oxidoreductase
   4-Hydroxy-5-phenyltetrahydro-1,3-oxazin-2-one + Nicotinamide adenine dinucleotide <=> 5-Phenyl-1,3-oxazinane-2,4-dione + proton + Nicotinamide adenine dinucleotide - reduced  (cytosol)
   Genes: D821_RS08915 or D821_RS01375

18. 3-Isopropylbut-3-enoyl-CoA thioesterase
   3-Isopropylbut-3-enoyl-CoA + Water <=> 3-Isopropylbut-3-enoic acid + Coenzyme A + 2 proton  (cytosol)
   Genes: WP_002274856.1 or D821_RS09035

19. 2-Ketocyclohexane-1-carboxyl-CoA Hydrolase
   2-Oxocyclohexane-1-carbonyl-CoA + Water <=> 2 proton + Pimeloyl-CoA  (cytosol)
   Genes: D821_RS09035 or WP_002274856.1

20. ATP:5-methyldeoxycytidine-5-phosphate phosphotransferase
   ATP + Deoxy-5-methylcytidylate <=> 5-Methyldeoxycytidine diphosphate + ADP  (cytosol)
   Genes: pyrH

21. 3-Methylsalicylaldehyde: NAD+ Oxidoreductase
   Water + 2-Hydroxy-3-methylbenzaldehyde + Nicotinamide adenine dinucleotide <=> 3-Methylsalicylate + 2 proton + Nicotinamide adenine dinucleotide - reduced  (cytosol)
   Genes: D821_RS05255 or WP_002264294.1

22. 1-Naphthaldehyde: NAD+ Oxidoreductase
   1-Naphthaldehyde + Water + Nicotinamide adenine dinucleotide <=> alpha-Naphthoic acid + 2 proton + Nicotinamide adenine dinucleotide - reduced  (cytosol)
   Genes: WP_002264294.1 or D821_RS05255

23. 2-Naphthaldehyde: NAD+ Oxidoreductase
   2-Naphthaldehyde + Water + Nicotinamide adenine dinucleotide <=> beta-Naphthoic acid + 2 proton + Nicotinamide adenine dinucleotide - reduced  (cytosol)
   Genes: WP_002264294.1 or D821_RS05255

24. 2-phenyl-1,3-propanediol monocarbamate:NAD+ oxidoreductase
   2-Phenyl-1,3-propanediol monocarbamate + Nicotinamide adenine dinucleotide <=> 3-Carbamoyl-2-phenylpropionaldehyde + proton + Nicotinamide adenine dinucleotide - reduced  (cytosol)
   Genes: D821_RS08915 or D821_RS01375

25. trans-3-Chloro-2-propene-1-ol:NAD+ oxidoreductase
   Nicotinamide adenine dinucleotide + trans-3-Chloro-2-propene-1-ol <=> proton + Nicotinamide adenine dinucleotide - reduced + trans-3-Chloroallyl aldehyde  (cytosol)
   Genes: D821_RS08915 or D821_RS01375

26. 6-thioinosine 5-monophosphate:NAD+ oxidoreductase
   6-Thioinosine 5-monophosphate + Water + Nicotinamide adenine dinucleotide <=> 6-Thioxanthine 5-monophosphate + proton + Nicotinamide adenine dinucleotide - reduced  (cytosol)
   Genes: WP_002262457.1

27. ATP:viomycin O-phosphotransferase
   ATP + Viomycin <=> ADP + proton + O-Phosphoviomycin  (cytosol)
   Genes: D821_RS02475 or I6L88_RS02015

Genes: D821_RS08915, D821_RS01375, WP_002264294.1, D821_RS05255, D821_RS01470, WP_002262290.1, D821_RS04990, D821_RS07015, D821_RS04150, D821_RS09360, purF, WP_002274856.1, D821_RS09035, pyrH, WP_002262457.1, D821_RS02475, I6L88_RS02015